Oxford Tomato Core Model (nadinetoepfer/mmon-gcm), a genome-scale metabolic model of an organism or community that the file does not name: subsystems with one or two reactions

phosphatidylcholine biosynthesis IV
1. RXN-5642:NIL, EC 2.1.1.103
   0.88 CPD-406 + S-ADENOSYLMETHIONINE + 0.12 CPD-406 -> ADENOSYL-HOMO-CYS + 0.12 CPD-5441 + 0.88 CPD-5441  (cytoplasm)

mevalonate pathway
1. ACETYL-COA-ACETYLTRANSFER-RXN:Acetyl-CoA C-acetyltransferase, EC 2.3.1.9
   ACETOACETYL-COA + CO-A -> 2 ACETYL-COA  (peroxisome)

glycine biosynthesis III
1. ALANINE--GLYOXYLATE-AMINOTRANSFERASE-RXN:Alanine--glyoxylate aminotransferase, EC 2.6.1.44
   L-ALPHA-ALANINE + Glyoxalate -> Pyruvate + Glycine  (peroxisome)

methylerythritol phosphate pathway
1. RXN0-884:NIL, EC 1.17.1.2
   2 Reduced_ferredoxins + 0.21 HYDROXY-METHYL-BUTENYL-DIP + 0.79 HYDROXY-METHYL-BUTENYL-DIP + 2 H+ -> 0.79 CPD-4211 + 0.21 CPD-4211 + 2 Oxidized_ferredoxins + H2O  (plastid)
2. ISPH2-RXN:NIL, EC 1.17.1.2
   0.79 HYDROXY-METHYL-BUTENYL-DIP + 0.21 HYDROXY-METHYL-BUTENYL-DIP + 2 H+ + 2 Reduced_ferredoxins -> 0.79 DELTA3-ISOPENTENYL-PP + 0.21 DELTA3-ISOPENTENYL-PP + H2O + 2 Oxidized_ferredoxins  (plastid)

glycogen biosynthesis I (from ADP-D-Glucose)
1. GLUC1PADENYLTRANS-RXN:Glucose-1-phosphate adenylyltransferase, EC 2.7.7.27
   0.45 H+ + GLC-1-P + 0.9 ATP + 0.1 aATP -> 0.55 PPi + 0.45 bPPI + ADP-D-GLUCOSE  (plastid)
2. GLYCOGENSYN-RXN:Starch (bacterial glycogen) synthase, EC 2.4.1.21
   ADP-D-GLUCOSE -> 0.2 aADP + 0.8 H+ + 0.8 ADP + STARCH  (plastid)

fructan degradation
1. RXN-1841:NIL, EC 3.2.1.80
   FRUCTAN + H2O -> FRU  (vacuole)

glyoxylate cycle
1. ISOCIT-CLEAV-RXN:Isocitrate lyase, EC 4.1.3.1
   THREO-DS-ISO-CITRATE -> Succinate + Glyoxalate  (peroxisome)
2. MALSYN-RXN:NIL, EC 2.3.3.9
   Glyoxalate + H2O + ACETYL-COA -> L-Malate + CO-A + H+  (peroxisome)

less_thanigreater_thanmyoless_than/igreater_than-inositol biosynthesis
1. MYO-INOSITOL-1OR-4-MONOPHOSPHATASE-RXN:Myo-inositol-1(or 4)-monophosphatase, EC 3.1.3.25
   0.3 H+ + H2O + 1-L-MYO-INOSITOL-1-P -> 0.7 Pi + 0.3 aPi + MYO-INOSITOL  (cytoplasm)

urea degradation II
1. UREASE-RXN:Urease, EC 3.5.1.5
   Urea + H2O + 2 H+ -> 2 NH3 + CARBON-DIOXIDE  (cytoplasm)

4-aminobutyrate degradation I
1. GABATRANSAM-RXN:4-aminobutyrate aminotransferase, EC 2.6.1.19
   2-KETOGLUTARATE + 4-AMINO-BUTYRATE -> L-Glutamate + SUCC-S-ALD  (mitochondrion)
2. SUCCINATE-SEMIALDEHYDE-DEHYDROGENASE-RXN:Succinate-semialdehyde dehydrogenase, EC 1.2.1.24
   H2O + SUCC-S-ALD + NAD -> 2 H+ + Succinate + NADH  (mitochondrion)

CDP-diacylglycerol biosynthesis II
1. 1-ACYLGLYCEROL-3-P-ACYLTRANSFER-RXN:1-acylglycerol-3-phosphate O-acyltransferase, EC 2.3.1.51
   ACYL-SN-GLYCEROL-3P + Palmitoyl_ACPs -> L-PHOSPHATIDATE + ACP  (plastid)
2. GLYC3PDEHYDROGBIOSYN-RXN:Glycerol-3-phosphate dehydrogenase (NAD(P)+), EC 1.1.1.94
   H+ + NADH + DIHYDROXY-ACETONE-PHOSPHATE -> GLYCEROL-3P + NAD  (cytoplasm)

hypoglycin biosynthesis
1. THREDEHYD-RXN:Threonine dehydratase, EC 4.3.1.19
   L-Threonine -> NH3 + 2-OXOBUTANOATE  (plastid)

urea cycle
1. 6.3.4.16-RXN:carbamoyl-phosphate synthetase I
   0.2 aATP + NH3 + 1.8 ATP + H2O + CARBON-DIOXIDE -> Pi + CARBAMOYL-P + 2.8 H+ + 0.4 aADP + 1.6 ADP  (plastid)

salvage pathways of pyrimidine ribonucleotides
1. CDPKIN-RXN:NIL, EC 2.7.4.6
   0.2 aADP + 0.79 CTP + 0.8 ADP + 0.21 CTP <-> 0.1 H+ + 0.21 CDP + 0.1 aATP + 0.79 CDP + 0.9 ATP  (plastid)
2. CDPKIN-RXN:NIL, EC 2.7.4.6
   0.9 ATP + 0.1 aATP + 0.21 CDP + 0.79 CDP + 0.1 H+ -> 0.8 ADP + 0.2 aADP + 0.79 CTP + 0.21 CTP  (mitochondrion)

TCA cycle variation III (eukaryotic)
1. ISOCITRATE-DEHYDROGENASE-NAD+-RXN:Isocitrate dehydrogenase (NAD+), EC 1.1.1.41
   NAD + THREO-DS-ISO-CITRATE -> 2-KETOGLUTARATE + CARBON-DIOXIDE + NADH  (mitochondrion)
2. 2OXOGLUTARATEDEH-RXN:NIL
   CO-A + 2-KETOGLUTARATE + NAD -> SUC-COA + NADH + CARBON-DIOXIDE  (mitochondrion)

tyrosine biosynthesis II
1. RXN-5682:NIL, EC 1.3.1.43
   NADP + CPD-659 -> CARBON-DIOXIDE + L-Tyrosine + NADPH  (plastid)

proline degradation II
1. RXN-7183:NIL, EC 1.5.1.12
   NADP + 2 H2O + L-DELTA-PYRROLINE_5-CARBOXYLATE -> NADPH + H+ + L-Glutamate  (mitochondrion)

methionine biosynthesis I
1. HOMOCYSMETB12-RXN:5-methyltetrahydrofolate--homocysteine S-methyltransferase, EC 2.1.1.13
   5-METHYL-THF + HOMO-CYS -> Tetrahydrofolate + L-Methionine  (plastid)
2. HOMOCYSMETB12-RXN:5-methyltetrahydrofolate--homocysteine S-methyltransferase, EC 2.1.1.13
   HOMO-CYS + 5-METHYL-THF -> L-Methionine + Tetrahydrofolate  (cytoplasm)

less_thanigreater_thanSless_than/igreater_than-adenosyl-L-methionine cycle
1. ADENOSYLHOMOCYSTEINASE-RXN:Adenosylhomocysteinase, EC 3.3.1.1
   ADENOSYL-HOMO-CYS + H2O -> Adenosine + HOMO-CYS  (cytoplasm)

coniferin metabolism
1. 2.4.1.111-RXN:Coniferyl-alcohol glucosyltransferase
   UDP_GLUCOSE + CONIFERYL-ALCOHOL -> 0.5 UDP + 0.5 H+ + CPD-1777 + 0.5 aUDP  (cytoplasm)
2. CONIFERIN-BETA-GLUCOSIDASE-RXN:Coniferin β-glucosidase, EC 3.2.1.126
   H2O + CPD-1777 -> CONIFERYL-ALCOHOL + beta-D-Glucose  (cytoplasm)

2'-deoxymugineic acid phytosiderophore biosynthesis
1. S-ADENMETSYN-RXN:Methionine adenosyltransferase, EC 2.5.1.6
   H2O + L-Methionine + 0.65 ATP + 0.35 aATP -> 0.7 H+ + 0.65 PPi + 0.3 aPi + 0.7 Pi + 0.35 aPPI + S-ADENOSYLMETHIONINE  (cytoplasm)

formate oxidation to COless_thansubgreater_than2less_than/subgreater_than
1. 1.2.1.2-RXN:NIL
   Formate + NAD -> CARBON-DIOXIDE + NADH  (plastid)
2. 1.2.1.2-RXN:NIL
   Formate + NAD -> CARBON-DIOXIDE + NADH  (mitochondrion)

isoleucine degradation II
1. BRANCHED-CHAINAMINOTRANSFERILEU-RXN:Branched-chain amino acid aminotransferase, EC 2.6.1.42
   L-Isoleucine + 2-KETOGLUTARATE <-> L-Glutamate + 2-KETO-3-METHYL-VALERATE  (plastid)
2. BRANCHED-CHAINAMINOTRANSFERILEU-RXN:Branched-chain amino acid aminotransferase, EC 2.6.1.42
   2-KETOGLUTARATE + L-Isoleucine <-> L-Glutamate + 2-KETO-3-METHYL-VALERATE  (mitochondrion)

L-cysteine degradation II
1. LCYSDESULF-RXN:NIL, EC 4.4.1.1
   H2O + L-Cysteine -> NH3 + Pyruvate + H2S + H+  (cytoplasm)

superpathway of glyoxylate cycle
1. PEPCARBOXYKIN-RXN:Phosphoenolpyruvate carboxykinase (ATP), EC 4.1.1.49
   0.65 ATP + 0.35 aATP + OXALACETIC_ACID + 0.15 H+ -> PHOSPHO-ENOL-PYRUVATE + 0.5 ADP + CARBON-DIOXIDE + 0.5 aADP  (cytoplasm)

tyrosine biosynthesis III
1. CHORISMATEMUT-RXN:Chorismate mutase, EC 5.4.99.5
   Chorismate -> Prephenate  (plastid)
2. PREPHENATE-TRANSAMINE-RXN:glutamate-prephenate aminotransferase, EC 2.6.1.79
   L-Glutamate + Prephenate -> CPD-659 + 2-KETOGLUTARATE  (plastid)

cellulose biosynthesis
1. CELLULOSE-SYNTHASE-UDP-FORMING-RXN:Cellulose synthase (UDP-forming), EC 2.4.1.12
   UDP_GLUCOSE -> 0.5 UDP + CELLULOSE + 0.5 aUDP + 0.5 H+  (cytoplasm)

sulfate activation for sulfonation
1. SULFATE-ADENYLYLTRANS-RXN:Sulfate adenylyltransferase, EC 2.7.7.4
   Sulfate + 0.9 ATP + 0.1 aATP + 0.45 H+ -> APS + 0.45 bPPI + 0.55 PPi  (plastid)

nitrate reduction II (assimilatory)
1. NITRATE-REDUCTASE-NADH-RXN:NIL, EC 1.7.1.1
   H+ + NADH + Nitrate -> Nitrite + NAD + H2O  (cytoplasm)

glutathione redox reactions I
1. GLUTATHIONE-PEROXIDASE-RXN:NIL, EC 1.11.1.9
   HYDROGEN-PEROXIDE + 2 GSH -> 0.09 H+ + 2 H2O + 0.09 OXIDIZED-GLUTATHIONE + 0.91 OXIDIZED-GLUTATHIONE  (plastid)

asparagine degradation I
1. ASPARAGHYD-RXN:Asparaginase, EC 3.5.1.1
   L-Asparagine + H2O -> L-ASPARTATE + NH3  (cytoplasm)

Choline biosynthesis
1. 2.1.1.103-RXN
   S-ADENOSYLMETHIONINE + 0.13 PHOSPHORYL-ETHANOLAMINE + 0.87 PHOSPHORYL-ETHANOLAMINE -> 0.12 CPD-406 + 0.01 H+ + ADENOSYL-HOMO-CYS + 0.88 CPD-406  (cytoplasm)

folate transformations
1. FORMYLTHFDEFORMYL-RXN:Formyltetrahydrofolate deformylase, EC 3.5.1.10
   10-FORMYL-THF + H2O -> Tetrahydrofolate + H+ + Formate  (plastid)
2. 1.5.1.20-RXN:Methylenetetrahydrofolate reductase (NADPH)
   NADH + METHYLENE-THF + H+ -> 5-METHYL-THF + NAD  (cytoplasm)

GDP-glucose biosynthesis
1. 2.7.7.34-RXN:Glucose-1-phosphate guanylyltransferase
   0.35 aGTP + 0.65 GTP + H+ + GLC-1-P -> GDP-D-GLUCOSE + 0.65 PPi + 0.35 aPPI  (cytoplasm)

pyruvate fermentation to acetate II
1. PYRUVDEH-RXN:NIL
   Pyruvate + NAD + CO-A -> NADH + CARBON-DIOXIDE + ACETYL-COA  (plastid)
2. PYRUVDEH-RXN:NIL
   CO-A + Pyruvate + NAD -> NADH + ACETYL-COA + CARBON-DIOXIDE  (mitochondrion)

UDP-D-xylose biosynthesis
1. UDP-GLUCURONATE-DECARBOXYLASE-RXN:NIL, EC 4.1.1.35
   H+ + UDP-GLUCURONATE -> UDP-D-XYLOSE + CARBON-DIOXIDE  (cytoplasm)

PC biosynthesis
1. 2.7.7.15-RXN_m
   0.34 H+ + 0.79 CTP + 0.21 CTP + PHOSPHORYL-CHOLINE <-> CDP-CHOLINE + 0.55 PPi + 0.45 PPI  (mitochondrion)

PE biosynthesis
1. 2.7.7.14-RXN
   2.3 H+ + 0.96 PHOSPHORYL-ETHANOLAMINE + 0.04 PHOSPHORYL-ETHANOLAMINE + 0.21 CTP + 0.79 CTP -> 0.55 PPi + CDP-ETHANOLAMINE + 0.45 PPI  (mitochondrion)

mevalonate degradation
1. HYDROXYMETHYLGLUTARYL-COA-LYASE-RXN:Hydroxymethylglutaryl-CoA lyase, EC 4.1.3.4
   3-HYDROXY-3-METHYL-GLUTARYL-COA -> 3-KETOBUTYRATE + ACETYL-COA  (mitochondrion)

sulfate reduction II (assimilatory)
1. 1.8.4.9-RXN:Adenylyl-sulfate reductase (glutathione)
   APS + 2 GSH -> 0.09 OXIDIZED-GLUTATHIONE + 1.92 H+ + 0.17 aSO3 + 0.83 Sulfite + 0.91 OXIDIZED-GLUTATHIONE + AMP  (plastid)
2. SULFITE-REDUCTASE-FERREDOXIN-RXN:Sulfite reductase (ferredoxin), EC 1.8.7.1
   0.17 aSO3 + 0.83 Sulfite + 6.83 H+ + 6 Reduced_ferredoxins -> 6 Oxidized_ferredoxins + H2S + 3 H2O  (plastid)

glutathione redox reactions II
1. GLUTATHIONE-REDUCT-NADPH-RXN:Glutathione reductase (NADPH), EC 1.8.1.7
   NADPH + 0.91 OXIDIZED-GLUTATHIONE + 0.09 OXIDIZED-GLUTATHIONE + 1.09 H+ -> 2 GSH + NADP  (mitochondrion)
2. GLUTATHIONE-REDUCT-NADPH-RXN:Glutathione reductase (NADPH), EC 1.8.1.7
   0.91 OXIDIZED-GLUTATHIONE + 1.09 H+ + NADPH + 0.09 OXIDIZED-GLUTATHIONE -> NADP + 2 GSH  (plastid)

tetrahydrofolate biosynthesis I
1. DIHYDROFOLATEREDUCT-RXN:Dihydrofolate reductase, EC 1.5.1.3
   NADPH + H+ + Dihydrofolate -> Tetrahydrofolate + NADP  (mitochondrion)
2. GART-RXN:Phosphoribosylglycinamide formyltransferase, EC 2.1.2.2
   10-FORMYL-THF + 0.58 5-PHOSPHO-RIBOSYL-GLYCINEAMIDE + 0.42 5-PHOSPHO-RIBOSYL-GLYCINEAMIDE -> 5-P-RIBOSYL-N-FORMYLGLYCINEAMIDE + Tetrahydrofolate + 0.58 H+  (plastid)

glutamate degradation IV
1. RXN-6902:NIL, EC 2.6.1.19
   Pyruvate + 4-AMINO-BUTYRATE -> L-ALPHA-ALANINE + SUCC-S-ALD  (mitochondrion)

sucrose biosynthesis
1. SUCROSE-PHOSPHATE-SYNTHASE-RXN:Sucrose-phosphate synthase, EC 2.4.1.14
   UDP_GLUCOSE + FRUCTOSE-6P -> 0.5 H+ + SUCROSE-6P + 0.5 aUDP + 0.5 UDP  (cytoplasm)
2. SUCROSE-PHOSPHATASE-RXN:Sucrose-phosphatase, EC 3.1.3.24
   H2O + 0.3 H+ + SUCROSE-6P -> 0.7 Pi + 0.3 aPi + Sucrose  (cytoplasm)

triacylglycerol biosynthesis
1. RXN-1381:NIL, EC 2.3.1.15
   GLYCEROL-3P + Palmitoyl_ACPs -> ACP + ACYL-SN-GLYCEROL-3P  (plastid)
2. PHOSPHATIDATE-PHOSPHATASE-RXN:Phosphatidate phosphatase, EC 3.1.3.4
   H2O + L-PHOSPHATIDATE -> 1,2-Diacyl-sn-glycerol + Pi  (plastid)

glycine biosynthesis IV
1. THREONINE-ALDOLASE-RXN:Threonine aldolase, EC 4.1.2.5
   L-Threonine -> Glycine + Acetaldehyde  (cytoplasm)

phosphatidylcholine biosynthesis II
1. RXN-5643:NIL, EC 2.1.1.103
   0.88 CPD-5441 + S-ADENOSYLMETHIONINE + 0.12 CPD-5441 -> 0.94 PHOSPHORYL-CHOLINE + 0.06 PHOSPHORYL-CHOLINE + ADENOSYL-HOMO-CYS + 0.06 H+  (cytoplasm)
2. RXN-5781:Diacylglycerol cholinephosphotransferase, EC 2.7.8.2
   CDP-CHOLINE [mitochondrion] + 1,2-Diacyl-sn-glycerol [endoplasmic reticulum] -> H+ [mitochondrion] + PHOSPHATIDYL-CHOLINE [endoplasmic reticulum] + CMP [mitochondrion]

threonine biosynthesis from homoserine
1. THRESYN-RXN:Threonine synthase, EC 4.2.3.1
   H2O + O-PHOSPHO-L-HOMOSERINE -> L-Threonine + Pi  (plastid)

sucrose degradation I
1. FRUCTOKINASE-RXN:Fructokinase, EC 2.7.1.4
   0.65 ATP + 0.35 aATP + FRU -> 0.5 aADP + 0.5 ADP + FRUCTOSE-6P + 0.85 H+  (cytoplasm)

galactose degradation II
1. UGD-RXN:NIL, EC 1.1.1.22
   H2O + UDP_GLUCOSE + 2 NAD -> UDP-GLUCURONATE + 2 NADH + 3 H+  (cytoplasm)

glutamate dependent acid resistance
1. GLUTDECARBOX-RXN:Glutamate decarboxylase, EC 4.1.1.15
   L-Glutamate + H+ -> CARBON-DIOXIDE + 4-AMINO-BUTYRATE  (cytoplasm)

choline biosynthesis I
1. RXN-5641:NIL
   L-Serine + H+ -> ETHANOL-AMINE + CARBON-DIOXIDE  (cytoplasm)
2. ETHANOLAMINE-KINASE-RXN:Ethanolamine kinase, EC 2.7.1.82
   0.35 aATP + 0.65 ATP + ETHANOL-AMINE -> 0.87 PHOSPHORYL-ETHANOLAMINE + 0.13 PHOSPHORYL-ETHANOLAMINE + 0.5 ADP + 0.72 H+ + 0.5 aADP  (cytoplasm)

citrulline degradation
1. CARBAMATE-KINASE-RXN:Carbamate kinase, EC 2.7.2.2
   0.9 ATP + NH3 + 0.1 aATP + CARBON-DIOXIDE <-> CARBAMOYL-P + 0.2 aADP + 1.9 H+ + 0.8 ADP  (plastid)

inosine-5'-phosphate biosynthesis II
1. AIRCARBOXY-RXN:Phosphoribosylaminoimidazole carboxylase, EC 4.1.1.21
   0.54 5-PHOSPHORIBOSYL-5-AMINOIMIDAZOLE + 0.46 5-PHOSPHORIBOSYL-5-AMINOIMIDAZOLE + H2CO3 -> 0.34 H+ + 0.88 PHOSPHORIBOSYL-CARBOXY-AMINOIMIDAZOLE + H2O + 0.12 aPHOSPHORIBOSYL-CARBOXY-AMINOIMIDAZOLE  (plastid)

asparagine biosynthesis II
1. ASNSYNA-RXN:Aspartate--ammonia ligase, EC 6.3.1.1
   0.35 aATP + L-ASPARTATE + 0.65 ATP + NH3 -> AMP + 0.35 aPPI + H+ + L-Asparagine + 0.65 PPi  (cytoplasm)

ammonia assimilation cycle II
1. GLUTAMATE-SYNTHASE-FERREDOXIN-RXN:Glutamate synthase (ferredoxin), EC 1.4.7.1
   2 Reduced_ferredoxins + 2-KETOGLUTARATE + 2 H+ + L-Glutamine -> 2 L-Glutamate + 2 Oxidized_ferredoxins  (plastid)
2. GLUTAMATE-SYNTHASE-NADH-RXN:NIL, EC 1.4.1.14
   2-KETOGLUTARATE + L-Glutamine + H+ + NADH -> NAD + 2 L-Glutamate  (plastid)

proline biosynthesis
1. GLUTSEMIALDEHYDRROG-RXN, EC 1.2.1.41
   NADPH + 2.21 H+ + 0.09 aL-GLUTAMATE-5-P_c + 0.91 L-GLUTAMATE-5-P -> 0.7 Pi + NADP + 0.3 aPi + L-GLUTAMATE-GAMMA-SEMIALDEHYDE_c  (cytoplasm)

thioredoxin pathway
1. THIOREDOXIN-REDUCT-NADPH-RXN:Thioredoxin reductase (NADPH), EC 1.8.1.9
   H+ + NADPH + Oxidized thioredoxin -> Reduced thioredoxin + NADP  (plastid)

xylan biosynthesis
1. RXN-9104:NIL, EC 2.4.2.24
   UDP-D-XYLOSE -> 0.5 UDP + XYLAN + 0.5 H+ + 0.5 aUDP  (cytoplasm)

PRPP biosynthesis I
1. PRPPSYN-RXN:NIL, EC 2.7.6.1
   RIBOSE_5P + 0.9 ATP + 0.1 aATP -> 0.8 PRPP + 0.2 aPRPP + 0.9 H+ + AMP  (plastid)

leucine degradation III
1. BRANCHED-CHAINAMINOTRANSFERLEU-RXN:Branched-chain amino acid aminotransferase, EC 2.6.1.42
   2-KETOGLUTARATE + L-Leucine <-> L-Glutamate + 2K-4CH3-PENTANOATE  (mitochondrion)
2. BRANCHED-CHAINAMINOTRANSFERLEU-RXN:Branched-chain amino acid aminotransferase, EC 2.6.1.42
   L-Leucine + 2-KETOGLUTARATE <-> L-Glutamate + 2K-4CH3-PENTANOATE  (plastid)

alanine degradation II (to D-lactate)
1. GLUTAMATE-DEHYDROGENASE-RXN:Glutamate dehydrogenase, EC 1.4.1.2
   NAD + L-Glutamate + H2O -> 2-KETOGLUTARATE + NADH + NH3 + H+  (mitochondrion)

tyrosine biosynthesis I
1. PREPHENATEDEHYDROG-RXN:Prephenate dehydrogenase, EC 1.3.1.12
   NAD + Prephenate -> 0.82 P-HYDROXY-PHENYLPYRUVATE + NADH + 0.18 P-HYDROXY-PHENYLPYRUVATE + CARBON-DIOXIDE  (plastid)
2. TYRAMINOTRANS-RXN:Aromatic amino acid transferase, EC 2.6.1.57
   0.82 P-HYDROXY-PHENYLPYRUVATE + 0.18 P-HYDROXY-PHENYLPYRUVATE + L-Glutamate <-> 2-KETOGLUTARATE + L-Tyrosine  (plastid)

gluconeogenesis
1. MALIC-NAD-RXN:Malate dehydrogenase (oxaloacetate decarboxylating), EC 1.1.1.38
   L-Malate + NAD -> NADH + Pyruvate + CARBON-DIOXIDE  (mitochondrion)

methionine biosynthesis II
1. HOMOSERKIN-RXN:Homoserine kinase, EC 2.7.1.39
   0.9 ATP + HOMO-SER + 0.1 aATP -> 0.2 aADP + O-PHOSPHO-L-HOMOSERINE + 0.9 H+ + 0.8 ADP  (plastid)
2. CYSPH-RXN:NIL
   O-PHOSPHO-L-HOMOSERINE + L-Cysteine -> Pi + L-CYSTATHIONINE  (plastid)

chlorophyll less_thanigreater_thanaless_than/igreater_than biosynthesis I
1. RXN1F-66:NIL, EC 2.5.1.62
   0.8 PHYTYL-PYROPHOSPHATE + CHLOROPHYLLIDE-A + 0.2 aPHYTYL-PYROPHOSPHATE_p <-> CHLOROPHYLL-A + 0.55 PPi + 0.65 H+ + 0.45 bPPI  (plastid)

sulfite oxidation IV
1. SULFITE-OXIDASE-RXN:Sulfite oxidase, EC 1.8.3.1
   0.83 Sulfite + H2O + 0.17 aSO3 + OXYGEN-MOLECULE -> Sulfate + HYDROGEN-PEROXIDE + 0.17 H+  (mitochondrion)

Fe(III)-reduction and Fe(II) transport
1. FERRIC-CHELATE-REDUCTASE-RXN:Ferric-chelate reductase, EC 1.16.1.7
   2 FeIII + NADH -> NAD + H+ + 2 FeII  (cytoplasm)

acetate conversion to acetyl-CoA
1. ACETATE--COA-LIGASE-RXN:acetate--CoA ligase, EC 6.2.1.1
   CO-A + 0.9 ATP + Acetate + 0.1 aATP -> 0.45 bPPI + 0.55 H+ + AMP + ACETYL-COA + 0.55 PPi  (plastid)
2. ACETATE--COA-LIGASE-RXN:acetate--CoA ligase, EC 6.2.1.1
   CO-A + Acetate + 0.65 ATP + 0.35 aATP -> ACETYL-COA + AMP + 0.35 aPPI + 0.65 PPi  (peroxisome)

phosphatidylethanolamine biosynthesis II
1. ETHANOLAMINEPHOSPHOTRANSFERASE-RXN:Ethanolaminephosphotransferase, EC 2.7.8.1
   CDP-ETHANOLAMINE [mitochondrion] + 1,2-Diacyl-sn-glycerol [endoplasmic reticulum] -> L-1-PHOSPHATIDYL-ETHANOLAMINE [endoplasmic reticulum] + CMP [mitochondrion] + 3 H+ [cytoplasm]

formylTHF biosynthesis II
1. THYMIDYLATESYN-RXN:Thymidylate synthase, EC 2.1.1.45
   METHYLENE-THF + dUMP -> dTMP + Dihydrofolate  (mitochondrion)

acetyl-CoA biosynthesis (from citrate)
1. ATP-CITRATE-PRO-S--LYASE-RXN:ATP-citrate (pro-S-)-lyase, EC 2.3.3.8
   0.45 H+ + CO-A + Citrate + 0.65 ATP + 0.35 aATP -> ACETYL-COA + 0.5 ADP + OXALACETIC_ACID + 0.5 aADP + 0.3 aPi + 0.7 Pi  (cytoplasm)

phenylalanine biosynthesis II
1. CARBOXYCYCLOHEXADIENYL-DEHYDRATASE-RXN:Carboxycyclohexadienyl dehydratase, EC 4.2.1.91
   CPD-659 + H+ -> L-Phenylalanine + CARBON-DIOXIDE + H2O  (plastid)

homocysteine and cysteine interconversion
1. CYSTAGLY-RXN:Cystathionine γ-lyase, EC 4.4.1.1
   H2O + L-CYSTATHIONINE -> NH3 + L-Cysteine + 2-OXOBUTANOATE  (plastid)
2. CYSTATHIONINE-BETA-LYASE-RXN:Cystathionine β-lyase, EC 4.4.1.8
   L-CYSTATHIONINE + H2O -> Pyruvate + NH3 + HOMO-CYS  (plastid)

citrulline biosynthesis
1. GLUTKIN-RXN:Glutamate 5-kinase, EC 2.7.2.11
   L-Glutamate + 0.65 ATP + 0.35 aATP -> 0.5 aADP + 0.91 L-GLUTAMATE-5-P + 0.76 H+ + 0.09 aL-GLUTAMATE-5-P_c + 0.5 ADP  (cytoplasm)

lipid-independent phytate biosynthesis
1. MYO-INOSITOL-1-PHOSPHATE-SYNTHASE-RXN:myo-inositol-1-phosphate synthase, EC 5.5.1.4
   GLC-6-P -> 1-L-MYO-INOSITOL-1-P  (cytoplasm)

oxidative ethanol degradation III
1. RXN66-1:NIL, EC 1.11.1.6
   HYDROGEN-PEROXIDE + Ethanol -> 2 H2O + Acetaldehyde  (cytoplasm)